EMBL GEMs Serratia marcescens subsp marcescens Db11: Membrane Lipid Metabolism
Organism: Serratia marcescens subsp marcescens Db11
58 reactions and 31 genes.
The model file names no subsystems; reactions are grouped by the subsystem or pathway that their identifiers have in BiGG, VMH, KEGG or MetaCyc, so a group may be only a fragment of its pathway.

1. Acyl-CoA dehydrogenase (butanoyl-CoA) (ACOAD1f), EC 1.3.99.3
   Butanoyl-CoA + FAD <=> Crotonoyl-CoA + FADH2  (cytosol)
   Genes: WP_025301664.1 or WP_025305026.1

2. 3-hydroxyacyl-CoA dehydratase (3-hydroxybutanoyl-CoA) (ECOAH1), EC 4.2.1.55
   (S)-3-Hydroxybutanoyl-CoA <=> Crotonoyl-CoA + H2O  (cytosol)
   Genes: WP_025302341.1 or WP_025303721.1 or WP_025304631.1 or WP_025304929.1

3. Acyl-CoA dehydrogenase (hexanoyl-CoA) (ACOAD2f), EC 1.3.99.3
   FAD + Hexanoyl-CoA (n-C6:0CoA) <=> FADH2 + Trans-Hex-2-enoyl-CoA  (cytosol)
   Genes: WP_025301664.1 or WP_025305026.1

4. 3-hydroxyacyl-CoA dehydratase (3-hydroxyhexanoyl-CoA) (ECOAH2), EC 4.2.1.74
   (S)-3-Hydroxyhexanoyl-CoA <=> H2O + Trans-Hex-2-enoyl-CoA  (cytosol)
   Genes: WP_025302341.1 or WP_025303721.1 or WP_025304631.1 or WP_025304929.1

5. Acyl-CoA dehydrogenase (octanoyl-CoA) (ACOAD3f), EC 1.3.99.3
   FAD + Octanoyl-CoA (n-C8:0CoA) <=> FADH2 + Trans-Oct-2-enoyl-CoA  (cytosol)
   Genes: WP_025301664.1 or WP_025305026.1

6. 3-hydroxyacyl-CoA dehydratase (3-hydroxyoctanoyl-CoA) (ECOAH3), EC 4.2.1.74
   (S)-3-Hydroxyoctanoyl-CoA <=> H2O + Trans-Oct-2-enoyl-CoA  (cytosol)
   Genes: WP_025302341.1 or WP_025303721.1 or WP_025304631.1 or WP_025304929.1

7. Acyl-CoA dehydrogenase (dodecanoyl-CoA) (ACOAD5f), EC 1.3.99.3
   Dodecanoyl-CoA (n-C12:0CoA) + FAD => Trans-Dodec-2-enoyl-CoA + FADH2  (cytosol)
   Genes: WP_025301664.1 or WP_025305026.1

8. 3-hydroxyacyl-CoA dehydratase (3-hydroxydodecanoyl-CoA) (ECOAH5), EC 4.2.1.74
   (S)-3-Hydroxydodecanoyl-CoA <=> Trans-Dodec-2-enoyl-CoA + H2O  (cytosol)
   Genes: WP_025302341.1 or WP_025303721.1 or WP_025304631.1 or WP_025304929.1

9. Acyl-CoA dehydrogenase (tetradecanoyl-CoA) (ACOAD6f), EC 1.3.99.3
   FAD + Tetradecanoyl-CoA (n-C14:0CoA) <=> FADH2 + Trans-Tetradec-2-enoyl-CoA  (cytosol)
   Genes: WP_025301664.1 or WP_025305026.1

10. 3-cis-2-trans-enoyl-CoA isomerase (CTECOAI6), EC 5.3.3.8
   Tetradecenoyl-CoA (n-C14:1CoA) <=> Trans-Tetradec-2-enoyl-CoA  (cytosol)
   Genes: WP_025303270.1 or WP_025304631.1 or WP_025304929.1

11. 3-hydroxyacyl-CoA dehydratase (3-hydroxytetradecanoyl-CoA) (ECOAH6), EC 4.2.1.74
   (S)-3-Hydroxytetradecanoyl-CoA <=> H2O + Trans-Tetradec-2-enoyl-CoA  (cytosol)
   Genes: WP_025302341.1 or WP_025303721.1 or WP_025304631.1 or WP_025304929.1

12. Acyl-CoA dehydrogenase (octadecanoyl-CoA) (ACOAD8f)
   FAD + Stearoyl-CoA (n-C18:0CoA) <=> FADH2 + Trans-Octadec-2-enoyl-CoA  (cytosol)
   Genes: WP_025301664.1 or WP_025305026.1

13. 3-cis-2-trans-enoyl-CoA isomerase (CTECOAI8), EC 5.3.3.8
   Octadecenoyl-CoA (n-C18:1CoA) <=> Trans-Octadec-2-enoyl-CoA  (cytosol)
   Genes: WP_025303270.1 or WP_025304631.1 or WP_025304929.1

14. 3-hydroxyacyl-CoA dehydratase (3-hydroxyoctadecanoyl-CoA) (ECOAH8), EC 4.2.1.134
   (S)-3-Hydroxyoctadecanoyl-CoA <=> H2O + Trans-Octadec-2-enoyl-CoA  (cytosol)
   Genes: WP_025303721.1 or WP_025304631.1 or WP_025304929.1

15. 3-cis-2-trans-enoyl-CoA isomerase (CTECOAI7), EC 5.3.3.8
   Hexadecenoyl-CoA (n-C16:1CoA) <=> Trans-Hexadec-2-enoyl-CoA  (cytosol)
   Genes: WP_025303270.1 or WP_025304631.1 or WP_025304929.1

16. Acyl-CoA dehydrogenase (hexadecanoyl-CoA) (ACOAD7f), EC 1.3.99.3
   FAD + Palmitoyl-CoA (n-C16:0CoA) <=> FADH2 + Trans-Hexadec-2-enoyl-CoA  (cytosol)
   Genes: WP_025301664.1 or WP_025305026.1

17. 3-hydroxyacyl-CoA dehydratase (3-hydroxyhexadecanoyl-CoA) (ECOAH7), EC 4.2.1.74
   (S)-3-Hydroxyhexadecanoyl-CoA <=> H2O + Trans-Hexadec-2-enoyl-CoA  (cytosol)
   Genes: WP_025302341.1 or WP_025303721.1 or WP_025304631.1 or WP_025304929.1

18. Phosphatidic acid synthase (Ecoli) (PASYN_EC)
   Glycerol 3-phosphate + 0.14 Cis-hexadec-9-enoyl-[acyl-carrier protein] (n-C16:1) + 0.04 Myristoyl-ACP (n-C14:0ACP) + Cis-octadec-11-enoyl-[acyl-carrier protein] (n-C18:1) + 0.72 Palmitoyl-ACP (n-C16:0ACP) + 0.1 Cis-tetradec-7-enoyl-[acyl-carrier protein] (n-C14:1) => 2 Acyl carrier protein + 0.02 Phosphatidate (E.coli)  (cytosol)

19. Acetyl-CoA ACP transacylase (ACOATA), EC 2.3.1.86
   Acyl carrier protein + Acetyl-CoA <=> Acetyl-ACP + CoA  (cytosol)
   Genes: WP_025302307.1 or WP_025302411.1 or WP_025303198.1 or WP_025304399.1 or WP_025304400.1 or (acpP and WP_025302411.1)

20. Beta-ketoacyl-ACP synthase (KAS14), EC 2.3.1.86
   Acetyl-ACP + H+ + Malonyl-[acyl-carrier protein] => Acyl carrier protein + Acetoacetyl-ACP + CO2  (cytosol)
   Genes: WP_016926857.1 or WP_025302307.1 or WP_025302412.1 or WP_025303198.1 or WP_025304399.1 or WP_025304400.1

21. Malonyl-CoA-ACP transacylase (MCOATA), EC 2.3.1.86
   Acyl carrier protein + Malonyl-CoA <=> CoA + Malonyl-[acyl-carrier protein]  (cytosol)
   Genes: fabD or (acpP and fabD)

22. Beta-ketoacyl-ACP synthase (2) (KAS15), EC 2.3.1.180
   Acetyl-CoA + H+ + Malonyl-[acyl-carrier protein] => Acetoacetyl-ACP + CO2 + CoA  (cytosol)
   Genes: WP_025302307.1 or WP_025302411.1 or WP_025303198.1 or WP_025304400.1

23. 3-hydroxy-myristoyl-ACP synthesis (KAS16)
   Dodecanoyl-ACP (n-C12:0ACP) + 2 H+ + Malonyl-[acyl-carrier protein] + NADPH => (R)-3-Hydroxytetradecanoyl-[acyl-carrier protein] + Acyl carrier protein + CO2 + NADP+  (cytosol)
   Genes: (WP_016926857.1 and WP_016928193.1) or (WP_016928193.1 and WP_025302412.1)

24. Malonyl-ACP decarboxylase (MACPD), EC 4.1.1.87
   H+ + Malonyl-[acyl-carrier protein] => Acetyl-ACP + CO2  (cytosol)
   Genes: WP_016926857.1 or WP_025302307.1 or WP_025303198.1 or WP_025304399.1 or WP_025304400.1

25. CDP-Diacylglycerol synthetase (Ecoli) (DASYN_EC)
   CTP + H+ + 0.02 Phosphatidate (E.coli) <=> Diphosphate + 0.02 CDPdiacylglycerol (E coli)  (cytosol)
   Genes: WP_025304034.1

26. CDP-Diacylglycerol pyrophostatase (Ecoli) (CDAPPA_EC)
   H2O + 0.02 CDPdiacylglycerol (E coli) => CMP + 2 H+ + 0.02 Phosphatidate (E.coli)  (cytosol)
   Genes: WP_080271243.1

27. Phosphatidylglycerol synthase (Ecoli) (PGSA_EC)
   Glycerol 3-phosphate + 0.02 CDPdiacylglycerol (E coli) <=> CMP + H+ + 0.02 Phosphatidylglycerophosphate (Ecoli)  (cytosol)

28. Phosphatidylglycerol phosphate phosphatase (Ecoli) (PGPP_EC), EC 3.1.3.27
   H2O + 0.02 Phosphatidylglycerophosphate (Ecoli) => Phosphate + 0.02 Phosphatidylglycerol (Ecoli)  (cytosol)
   Genes: pgpA or WP_025303035.1

29. Phosphatidylserine syntase (Ecoli) (PSSA_EC)
   L-Serine + 0.02 CDPdiacylglycerol (E coli) <=> CMP + H+ + 0.02 Phosphatidylserine (Ecoli)  (cytosol)
   Genes: WP_025304007.1

30. Phosphatidylserine decarboxylase (Ecoli) (PSD_EC), EC 4.1.1.65
   H+ + 0.02 Phosphatidylserine (Ecoli) => CO2 + 0.02 Phosphatidylethanolamine (ecoli)  (cytosol)
   Genes: WP_025305014.1

31. Acetyl-CoA C-acetyltransferase (ACACT1r), EC 2.3.1.9
   2 Acetyl-CoA <=> Acetoacetyl-CoA + CoA  (cytosol)
   Genes: WP_025302344.1 or WP_025303722.1 or fadA or WP_025305152.1

32. 3-hydroxyacyl-CoA dehydrogenase (acetoacetyl-CoA) (HACD1), EC 1.1.1.35
   Acetoacetyl-CoA + H+ + NADH <=> (S)-3-Hydroxybutanoyl-CoA + NAD+  (cytosol)
   Genes: WP_025303721.1 or WP_025304929.1

33. 3-hydroxyacyl-CoA dehydrogenase (acetoacetyl-CoA) (HACD1i), EC 1.1.1.35
   (S)-3-Hydroxybutanoyl-CoA + NAD+ => Acetoacetyl-CoA + H+ + NADH  (cytosol)
   Genes: WP_025303270.1 or WP_025303721.1 or WP_025304929.1

34. 3-ketoacyl-CoA thiolase (KAT1), EC 2.3.1.9
   Acetoacetyl-CoA + CoA => 2 Acetyl-CoA  (cytosol)
   Genes: WP_025303722.1 or fadA

35. Acetyl-CoA C-acyltransferase (butanoyl-CoA) (r) (ACACT2r), EC 2.3.1.9
   Acetyl-CoA + Butanoyl-CoA <=> 3-Oxohexanoyl-CoA + CoA  (cytosol)
   Genes: WP_025303722.1 or fadA

36. 3-hydroxyacyl-CoA dehydrogenase (3-oxohexanoyl-CoA) (HACD2), EC 1.1.1.35
   3-Oxohexanoyl-CoA + H+ + NADH <=> (S)-3-Hydroxyhexanoyl-CoA + NAD+  (cytosol)
   Genes: WP_025303721.1 or WP_025304929.1

37. 3-hydroxyacyl-CoA dehydrogenase (3-oxohexanoyl-CoA) (HACD2i), EC 1.1.1.35
   (S)-3-Hydroxyhexanoyl-CoA + NAD+ => 3-Oxohexanoyl-CoA + H+ + NADH  (cytosol)
   Genes: WP_025303270.1 or WP_025303721.1 or WP_025304929.1

38. Acetyl-CoA C-acyltransferase (hexanoyl-CoA) (r) (ACACT3r), EC 2.3.1.9
   Acetyl-CoA + Hexanoyl-CoA (n-C6:0CoA) <=> 3-Oxooctanoyl-CoA + CoA  (cytosol)
   Genes: WP_025303722.1 or fadA

39. 3-hydroxyacyl-CoA dehydrogenase (3-oxooctanoyl-CoA) (HACD3), EC 1.1.1.35
   3-Oxooctanoyl-CoA + H+ + NADH <=> (S)-3-Hydroxyoctanoyl-CoA + NAD+  (cytosol)
   Genes: WP_025303721.1 or WP_025304929.1

40. 3-hydroxyacyl-CoA dehydrogenase (3-oxooctanoyl-CoA) (HACD3i), EC 1.1.1.35
   (S)-3-Hydroxyoctanoyl-CoA + NAD+ => 3-Oxooctanoyl-CoA + H+ + NADH  (cytosol)
   Genes: WP_025303270.1 or WP_025303721.1 or WP_025304929.1

41. Acetyl-CoA C-acyltransferase (octanoyl-CoA) (r) (ACACT4r), EC 2.3.1.9
   Acetyl-CoA + Octanoyl-CoA (n-C8:0CoA) <=> 3-Oxodecanoyl-CoA + CoA  (cytosol)
   Genes: WP_025303722.1 or fadA

42. 3-hydroxyacyl-CoA dehydrogenase (3-oxodecanoyl-CoA) (HACD4), EC 1.1.1.35
   3-Oxodecanoyl-CoA + H+ + NADH <=> (S)-3-Hydroxydecanoyl-CoA + NAD+  (cytosol)
   Genes: WP_025303721.1 or WP_025304929.1

43. 3-hydroxyacyl-CoA dehydratase (3-hydroxydecanoyl-CoA) (ECOAH4), EC 4.2.1.74
   (S)-3-Hydroxydecanoyl-CoA <=> Trans-Dec-2-enoyl-CoA + H2O  (cytosol)
   Genes: WP_025302341.1 or WP_025303721.1 or WP_025304631.1 or WP_025304929.1

44. Acyl-CoA dehydrogenase (decanoyl-CoA) (ACOAD4f), EC 1.3.99.3
   Decanoyl-CoA (n-C10:0CoA) + FAD <=> Trans-Dec-2-enoyl-CoA + FADH2  (cytosol)
   Genes: WP_025301664.1 or WP_025305026.1

45. 3-hydroxyacyl-CoA dehydrogenase (3-oxodecanoyl-CoA) (HACD4i), EC 1.1.1.35
   (S)-3-Hydroxydecanoyl-CoA + NAD+ => 3-Oxodecanoyl-CoA + H+ + NADH  (cytosol)
   Genes: WP_025303270.1 or WP_025303721.1 or WP_025304929.1

46. Acetyl-CoA C-acyltransferase (dodecanoyl-CoA) (r) (ACACT6r), EC 2.3.1.9
   Acetyl-CoA + Dodecanoyl-CoA (n-C12:0CoA) <=> 3-Oxotetradecanoyl-CoA + CoA  (cytosol)
   Genes: WP_025303722.1 or fadA

47. 3-hydroxyacyl-CoA dehydrogenase (3-oxotetradecanoyl-CoA) (HACD6), EC 1.1.1.35
   3-Oxotetradecanoyl-CoA + H+ + NADH <=> (S)-3-Hydroxytetradecanoyl-CoA + NAD+  (cytosol)
   Genes: WP_025303721.1 or WP_025304929.1

48. 3-hydroxyacyl-CoA dehydrogenase (3-oxotetradecanoyl-CoA) (HACD6i), EC 1.1.1.35
   (S)-3-Hydroxytetradecanoyl-CoA + NAD+ => 3-Oxotetradecanoyl-CoA + H+ + NADH  (cytosol)
   Genes: WP_025303270.1 or WP_025303721.1 or WP_025304929.1

49. Acetyl-CoA C-acyltransferase (tetradecanoyl-CoA) (r) (ACACT7r), EC 2.3.1.9
   Acetyl-CoA + Tetradecanoyl-CoA (n-C14:0CoA) <=> 3-Oxohexadecanoyl-CoA + CoA  (cytosol)
   Genes: WP_025303722.1 or fadA

50. 3-hydroxyacyl-CoA dehydrogenase (3-oxohexadecanoyl-CoA) (HACD7), EC 1.1.1.35
   3-Oxohexadecanoyl-CoA + H+ + NADH <=> (S)-3-Hydroxyhexadecanoyl-CoA + NAD+  (cytosol)
   Genes: WP_025303721.1 or WP_025304929.1

51. 3-hydroxyacyl-CoA dehydrogenase (3-oxohexadecanoyl-CoA) (HACD7i), EC 1.1.1.35
   (S)-3-Hydroxyhexadecanoyl-CoA + NAD+ => 3-Oxohexadecanoyl-CoA + H+ + NADH  (cytosol)
   Genes: WP_025303270.1 or WP_025303721.1 or WP_025304929.1

52. Acetyl-CoA acyltransferase (hexadecanoyl-CoA), (r) (ACACT8r)
   3-Oxooctadecanoyl-CoA + CoA <=> Acetyl-CoA + Palmitoyl-CoA (n-C16:0CoA)  (cytosol)
   Genes: WP_025303722.1 or fadA

53. Acetyl-CoA carboxylase (ACCOAC), EC 6.4.1.2
   Acetyl-CoA + ATP + Bicarbonate => ADP + H+ + Malonyl-CoA + Phosphate  (cytosol)
   Genes: accB and accC and WP_019455765.1 and WP_025303691.1

54. Acetyl-CoA C-acyltransferase (decanoyl-CoA) (r) (ACACT5r), EC 2.3.1.9
   3-Oxododecanoyl-CoA + CoA => Acetyl-CoA + Decanoyl-CoA (n-C10:0CoA)  (cytosol)
   Genes: WP_025303722.1 or fadA

55. 3-hydroxyacyl-CoA dehydrogenase (3-oxododecanoyl-CoA) (HACD5), EC 1.1.1.35
   3-Oxododecanoyl-CoA + H+ + NADH <=> (S)-3-Hydroxydodecanoyl-CoA + NAD+  (cytosol)
   Genes: WP_025303721.1 or WP_025304929.1

56. 3-hydroxyacyl-CoA dehydrogenase (3-oxododecanoyl-CoA) (HACD5i), EC 1.1.1.35
   (S)-3-Hydroxydodecanoyl-CoA + NAD+ => 3-Oxododecanoyl-CoA + H+ + NADH  (cytosol)
   Genes: WP_025303270.1 or WP_025303721.1 or WP_025304929.1

57. 3-hydroxyacyl-CoA dehydrogenase (3-oxooctadecanoyl-CoA), peroxisomal (HACD8), EC 1.1.1.35
   3-Oxooctadecanoyl-CoA + H+ + NADH <=> (S)-3-Hydroxyoctadecanoyl-CoA + NAD+  (cytosol)
   Genes: WP_025303721.1 or WP_025304929.1

58. 3-hydroxyacyl-CoA dehydrogenase (3-oxooctadecanoyl-CoA) (HACD8i), EC 1.1.1.35
   (S)-3-Hydroxyoctadecanoyl-CoA + NAD+ => 3-Oxooctadecanoyl-CoA + H+ + NADH  (cytosol)
   Genes: WP_025303270.1 or WP_025303721.1 or WP_025304929.1

Genes: WP_025302344.1, WP_025303722.1, fadA, WP_025305152.1, accB, accC, WP_019455765.1, WP_025303691.1, WP_025301664.1, WP_025305026.1, WP_025302307.1, WP_025302411.1, WP_025303198.1, WP_025304399.1, WP_025304400.1, acpP, WP_080271243.1, WP_025303270.1, WP_025304631.1, WP_025304929.1, WP_025304034.1, WP_025302341.1, WP_025303721.1, WP_016926857.1, WP_025302412.1, WP_016928193.1, fabD, pgpA, WP_025303035.1, WP_025305014.1, WP_025304007.1